AGORA2 Helicobacter pylori GAM246Ai: Vitamin B2 metabolism
Organism: Helicobacter pylori GAM246Ai
12 reactions and 11 genes.
Reactions are grouped by the subsystem they have in other AGORA2 strains.

- D-ribulose 5-phosphate(2-) → 3,4-dihydroxy-2-butanone 4-phosphate + Formate + proton in the cytoplasm. 3,4-Dihydroxy-2-butanone-4-phosphate synthase (EC 4.1.99.12), encoded by 1159037.3.783_6.peg.
- 4-(1-D-Ribitylamino)-5-aminouracil + 3,4-dihydroxy-2-butanone 4-phosphate → 6,7-Dimethyl-8-(1-D-ribityl)lumazine + 2 Water + hydrogenphosphate in the cytoplasm. riboflavin synthase (EC 2.5.1.9), encoded by 1159037.3.1294_8.peg.
- 2 6,7-Dimethyl-8-(1-D-ribityl)lumazine → 4-(1-D-Ribitylamino)-5-aminouracil + Riboflavin in the cytoplasm. riboflavin synthase (EC 2.5.1.9), encoded by 1159037.3.1274_10.peg.
- ATP + Riboflavin → ADP + FMN + proton in the cytoplasm. Riboflavin Kinase (EC 2.7.1.26), encoded by 1159037.3.356_17_19.peg.
- ATP + FMN + proton → Flavin adenine dinucleotide oxidized + Diphosphate in the cytoplasm. FMN Adenylyltransferase (EC 2.7.7.2), encoded by 1159037.3.356_17_19.peg.
- 2,5-Diamino-6-(ribosylamino)-4-(3H)-pyrimidinone 5-phosphate + Water + proton → 5-Amino-6-(5-phosphoribosylamino)uracil + Ammonium in the cytoplasm. diaminohydroxyphosphoribosylaminopryrimidine deaminase (25drapp) (EC 3.5.4.26), encoded by 1159037.3.727_2_5.peg.
- 5-Amino-6-(5-phosphoribosylamino)uracil + proton + Nicotinamide adenine dinucleotide phosphate - reduced → 5-Amino-6-(5-phosphoribitylamino)uracil + Nicotinamide adenine dinucleotide phosphate in the cytoplasm. 5-amino-6-(5-phosphoribosylamino)uracil reductase (EC 1.1.1.193), encoded by 1159037.3.727_2_5.peg.
- 4 Fe2+ + 4 proton + O2 → 4 Fe3+ + 2 Water in the cytoplasm. Ferroxidase (EC 1.16.3.1), encoded by HMPREF1409_RS06935.
- GTP + 3 Water → 2,5-Diamino-6-hydroxy-4-(5-phosphoribosylamino)-pyrimidine + Formate + 2 proton + Diphosphate in the cytoplasm. GTP cyclohydrolase II (EC 3.5.4.25), encoded by 1159037.3."781.peg or 1159037.3.783_6".peg.
- 2,5-Diamino-6-hydroxy-4-(5-phosphoribosylamino)-pyrimidine + Water + proton → 5-Amino-6-(5-phosphoribosylamino)uracil + Ammonium in the cytoplasm. diaminohydroxyphosphoribosylaminopyrimidine deaminase (EC 3.5.4.26), encoded by HMPREF1409_RS10445 and HMPREF1409_RS10445.
- ATP + GTP → AMP + Guanosine 3-diphosphate 5-triphosphate + proton in the cytoplasm. GTP diphosphokinase (EC 2.7.6.5), encoded by HMPREF1409_RS03790.
- Water + NMN → hydrogenphosphate + N-Ribosylnicotinamide in the cytoplasm. 5-Nucleotidase (dTMP) (EC 3.1.3.35, 3.1.3.5, 3.1.3.89), encoded by WP_001947717.1.

Genes: 1159037.3.727_2_5.peg, 1159037.3.783_6.peg, HMPREF1409_RS10445, HMPREF1409_RS06935, 1159037.3.356_17_19.peg, 1159037.3."781.peg, 1159037.3.783_6".peg, HMPREF1409_RS03790, WP_001947717.1, 1159037.3.1294_8.peg, 1159037.3.1274_10.peg